A KEGG organism pathway
Organism: Paraflavitalea soli (Prokaryotes > Bacteria > Bacteroidota > Paraflavitalea) (part 6 of 7)
Genes are placed on KEGG's reference pathway by orthology. The organism may not use every step.

Further reactions
- 2-Oxobutanoate <=> 2-(alpha-Hydroxypropyl)thiamine diphosphate. 2-Oxobutanoate + Thiamin diphosphate <=> 2-(alpha-Hydroxypropyl)thiamine diphosphate + CO2 (R10996, EC 1.2.4.4). Catalysed by 2-oxoisovalerate dehydrogenase E1 component: D3H65_22495, D3H65_29400.
- 2-(alpha-Hydroxypropyl)thiamine diphosphate <=> Enzyme N6-(S-propyldihydrolipoyl)lysine. 2-(alpha-Hydroxypropyl)thiamine diphosphate + Enzyme N6-(lipoyl)lysine <=> Enzyme N6-(S-propyldihydrolipoyl)lysine + Thiamin diphosphate (R10997, EC 1.2.4.4). Catalysed by 2-oxoisovalerate dehydrogenase E1 component: D3H65_22495, D3H65_29400.
- (S)-3-Methyl-2-oxopentanoic acid <=> [Dihydrolipoyllysine-residue (2-methylpropanoyl)transferase] S-(2-methylbutanoyl)dihydrolipoyllysine. (S)-3-Methyl-2-oxopentanoic acid + Enzyme N6-(lipoyl)lysine <=> [Dihydrolipoyllysine-residue (2-methylpropanoyl)transferase] S-(2-methylbutanoyl)dihydrolipoyllysine + CO2 (R04225, EC 1.2.4.4). Catalysed by 2-oxoisovalerate dehydrogenase E1 component: D3H65_22495, D3H65_29400.
- alpha-D-Glucose <=> D-Fructose (R00878, EC 5.3.1.5). Catalysed by xylose isomerase: xylA (D3H65_07000).
- D-Fructose <=> D-Fructose 6-phosphate. ATP + D-Fructose <=> ADP + D-Fructose 6-phosphate (R00760, EC 2.7.1.4). Catalysed by fructokinase: D3H65_22955.
- D-Fructose 1-phosphate <=> Glycerone phosphate. D-Fructose 1-phosphate <=> Glycerone phosphate + D-Glyceraldehyde (R02568, EC 4.1.2.13). Catalysed by fructose-bisphosphate aldolase, class II: D3H65_30840; fructose-bisphosphate aldolase, class I: D3H65_30835.
- alpha-D-Glucose <=> beta-D-Glucose (R01602, EC 5.1.3.3). Catalysed by aldose 1-epimerase: D3H65_12350, D3H65_25005, D3H65_30215.
- beta-D-Glucose <=> beta-D-Glucose 6-phosphate. ATP + beta-D-Glucose <=> ADP + beta-D-Glucose 6-phosphate (R01600, EC 2.7.1.2). Catalysed by glucokinase: glk; glucokinase: D3H65_11010.
- alpha-D-Glucose <=> Dextrin. Dextrin + H2O <=> D-Glucose + Dextrin (R01791, EC 3.2.1.10, 3.2.1.3). Catalysed by oligo-1,6-glucosidase: D3H65_01460; glucan 1,4-alpha-glucosidase: D3H65_19260.
- CTP <=> CMP. CTP + H2O <=> CMP + Diphosphate (R00515, EC 3.6.1.-). Catalysed by nucleoside triphosphate pyrophosphatase: maf (D3H65_11040).
- CMP <=> Cytidine. CMP + H2O <=> Cytidine + Orthophosphate (R00511, EC 3.1.3.5). Catalysed by 5'/3'-nucleotidase: surE.
- Cytidine <=> Uridine. Cytidine + H2O <=> Uridine + Ammonia (R01878, EC 3.5.4.5). Catalysed by cytidine deaminase: D3H65_03715.
- CDP <=> CMP. ATP + CMP <=> ADP + CDP (R00512, EC 2.7.4.25). Catalysed by CMP/dCMP kinase: D3H65_14855.
- dCTP <=> dUTP. dCTP + H2O <=> dUTP + Ammonia (R02325, EC 3.5.4.13). Catalysed by dCTP deaminase: D3H65_14170.
- L-Serine <=> Dehydroalanine. L-Serine <=> Dehydroalanine + H2O (R00590, EC 4.3.1.17). Catalysed by L-serine dehydratase: D3H65_03395.
- L-Serine <=> L-Cysteine. L-Serine + Hydrogen sulfide <=> L-Cysteine + H2O (R00891, EC 4.2.1.22). Catalysed by cystathionine beta-synthase: D3H65_30885.
- L-Serine <=> 5,10-Methylenetetrahydromethanopterin. L-Serine + 5,6,7,8-Tetrahydromethanopterin <=> 5,10-Methylenetetrahydromethanopterin + Glycine + H2O (R09099, EC 2.1.2.1). Catalysed by glycine hydroxymethyltransferase: D3H65_28750.
- Chitin <=> N-Acetyl-D-glucosamine. Chitin + H2O <=> N-Acetyl-D-glucosamine + Chitin (R01206, EC 3.2.1.14). Catalysed by chitinase: D3H65_10395, D3H65_19970, D3H65_24230, D3H65_26820, D3H65_30095.
- N-Acetyl-D-glucosamine <=> N-Acetyl-D-mannosamine (R01207, EC 5.1.3.8). Catalysed by N-acylglucosamine 2-epimerase: D3H65_17045.
- Chitin <=> Chitobiose. Chitin + H2O <=> Chitobiose + Chitin (R02334, EC 3.2.1.14). Catalysed by chitinase: D3H65_10395, D3H65_19970, D3H65_24230, D3H65_26820, D3H65_30095.
- Chitobiose <=> N-Acetyl-D-glucosamine. Chitobiose + H2O <=> 2 N-Acetyl-D-glucosamine (R00022, EC 3.2.1.52). Catalysed by beta-N-acetylhexosaminidase: D3H65_24790; hexosaminidase: D3H65_02840, D3H65_03675, D3H65_09735, D3H65_11675, D3H65_31520, D3H65_31920.
- Uroporphyrinogen I <=> Coproporphyrinogen I. Uroporphyrinogen I <=> Coproporphyrinogen I + 4 CO2 (R04972, EC 4.1.1.37). Catalysed by uroporphyrinogen decarboxylase: hemE.
- Protoporphyrin <=> Magnesium protoporphyrin. ATP + Protoporphyrin + Magnesium cation + H2O <=> ADP + Orthophosphate + Magnesium protoporphyrin + 2 H+ (R03877, EC 6.6.1.1). Catalysed by magnesium chelatase subunit I: D3H65_08240.
- Heme <=> Heme O. Heme + H2O + trans,trans-Farnesyl diphosphate <=> Heme O + Diphosphate (R07411, EC 2.5.1.141). Catalysed by heme o synthase: cyoE (D3H65_22350).
- Heme O <=> Heme A. Heme O + H2O + 2 Acceptor <=> Heme A + 2 Reduced acceptor (R07412, EC 1.17.99.9). Catalysed by heme a synthase: D3H65_22145.
- Hydroxyproline <=> L-1-Pyrroline-3-hydroxy-5-carboxylate. Hydroxyproline + NAD+ <=> L-1-Pyrroline-3-hydroxy-5-carboxylate + NADH + H+ (R03291, EC 1.5.1.2). Catalysed by pyrroline-5-carboxylate reductase: proC.
- Hydroxyproline <=> L-1-Pyrroline-3-hydroxy-5-carboxylate. Hydroxyproline + NADP+ <=> L-1-Pyrroline-3-hydroxy-5-carboxylate + NADPH + H+ (R03293, EC 1.5.1.2). Catalysed by pyrroline-5-carboxylate reductase: proC.
- alpha-D-Ribose 1-phosphate <=> D-Ribose 5-phosphate (R01057, EC 5.4.2.2). Catalysed by phosphoglucomutase: D3H65_13015.
- UMP <=> UTP. UTP + H2O <=> UMP + Diphosphate (R00662, EC 3.6.1.-). Catalysed by nucleoside triphosphate pyrophosphatase: maf.
- UMP <=> Uridine. UMP + H2O <=> Uridine + Orthophosphate (R00963, EC 3.1.3.5). Catalysed by 5'/3'-nucleotidase: surE.
- UMP <=> Uracil. UMP + Diphosphate <=> Uracil + 5-Phospho-alpha-D-ribose 1-diphosphate (R00966, EC 2.4.2.9). Catalysed by uracil phosphoribosyltransferase: D3H65_19825; pyrimidine operon attenuation protein / uracil phosphoribosyltransferase: D3H65_13030, pyrR (D3H65_13510).
- Riboflavin <=> FMN. FMN + H2O <=> Riboflavin + Orthophosphate (R00548, EC 3.1.3.2). Catalysed by acid phosphatase (class A): D3H65_00555.
- Thiamin diphosphate <=> Thiamin monophosphate. Thiamin diphosphate + H2O <=> Thiamin monophosphate + Orthophosphate (R00615, EC 3.6.1.-). Catalysed by ribosome biogenesis GTPase / thiamine phosphate phosphatase: rsgA.
- Thiamin diphosphate <=> Thiamin triphosphate. Thiamin diphosphate + ADP <=> Thiamin triphosphate + AMP (R11319, EC 2.7.4.3). Catalysed by adenylate kinase: D3H65_24575.
- 1-Phosphatidyl-D-myo-inositol <=> Inositol 1-phosphate. 1-Phosphatidyl-D-myo-inositol + H2O <=> Inositol 1-phosphate + 1,2-Diacyl-sn-glycerol (R03332, EC 3.1.4.3). Catalysed by phospholipase C: D3H65_05495, D3H65_30115.
- Inositol 1-phosphate <=> myo-Inositol. Inositol 1-phosphate + H2O <=> myo-Inositol + Orthophosphate (R01185, EC 3.1.3.25). Catalysed by myo-inositol-1(or 4)-monophosphatase: D3H65_23085.
- Menaquinone <=> Menaquinol. Menaquinone + H+ + NADH <=> Menaquinol + NAD+ (R02964, EC 1.6.5.2). Catalysed by NAD(P)H dehydrogenase (quinone): D3H65_04395, D3H65_06010.
- 2-Polyprenyl-6-methoxy-1,4-benzoquinone <=> 2-Polyprenyl-3-methyl-6-methoxy-1,4-benzoquinone. 2-Polyprenyl-6-methoxy-1,4-benzoquinone + S-Adenosyl-L-methionine <=> 2-Polyprenyl-3-methyl-6-methoxy-1,4-benzoquinone + S-Adenosyl-L-homocysteine (R08774). Catalysed by demethylmenaquinone methyltransferase / 2-methoxy-6-polyprenyl-1,4-benzoquinol methylase: ubiE.
- Links Ubiquinol and Ubiquinone. 2 Ubiquinol + Oxygen + 4 H+ <=> 2 Ubiquinone + 2 H2O + 4 H+ (R11325, EC 7.1.1.7). Catalysed by cytochrome bd ubiquinol oxidase subunit I: D3H65_22985; cytochrome bd ubiquinol oxidase subunit II: cydB (D3H65_22980).
- meso-2,6-Diaminoheptanedioate <=> UDP-N-acetylmuramoyl-L-alanyl-gamma-D-glutamyl-meso-2,6-diaminopimelate. ATP + UDP-N-acetylmuramoyl-L-alanyl-D-glutamate + meso-2,6-Diaminoheptanedioate <=> ADP + Orthophosphate + UDP-N-acetylmuramoyl-L-alanyl-gamma-D-glutamyl-meso-2,6-diaminopimelate (R02788, EC 6.3.2.13). Catalysed by UDP-N-acetylmuramoyl-L-alanyl-D-glutamate--2,6-diaminopimelate ligase: D3H65_28540.
- UDP-N-acetylmuramoyl-L-alanyl-gamma-D-glutamyl-meso-2,6-diaminopimelate <=> UDP-N-acetylmuramoyl-L-alanyl-D-glutamyl-6-carboxy-L-lysyl-D-alanyl-D-alanine. ATP + UDP-N-acetylmuramoyl-L-alanyl-gamma-D-glutamyl-meso-2,6-diaminopimelate + D-Alanyl-D-alanine <=> ADP + Orthophosphate + UDP-N-acetylmuramoyl-L-alanyl-D-glutamyl-6-carboxy-L-lysyl-D-alanyl-D-alanine (R04617, EC 6.3.2.10). Catalysed by Alr-MurF fusion protein: D3H65_26520; UDP-N-acetylmuramoyl-tripeptide--D-alanyl-D-alanine ligase: murF (D3H65_19900).
- UDP-N-acetylmuramoyl-L-alanyl-D-glutamyl-6-carboxy-L-lysyl-D-alanyl-D-alanine <=> Undecaprenyl-diphospho-N-acetylmuramoyl-L-alanyl-D-glutamyl-meso-2,6-diaminopimeloyl-D-alanyl-D-alanine. UDP-N-acetylmuramoyl-L-alanyl-D-glutamyl-6-carboxy-L-lysyl-D-alanyl-D-alanine + di-trans,poly-cis-Undecaprenyl phosphate <=> UMP + Undecaprenyl-diphospho-N-acetylmuramoyl-L-alanyl-D-glutamyl-meso-2,6-diaminopimeloyl-D-alanyl-D-alanine (R05630, EC 2.7.8.13). Catalysed by phospho-N-acetylmuramoyl-pentapeptide-transferase: D3H65_28545.
- Undecaprenyl-diphospho-N-acetylmuramoyl-L-alanyl-D-glutamyl-meso-2,6-diaminopimeloyl-D-alanyl-D-alanine <=> Undecaprenyl-diphospho-N-acetylmuramoyl-(N-acetylglucosamine)-L-alanyl-D-glutamyl-meso-2,6-diaminopimeloyl-D-alanyl-D-alanine. Undecaprenyl-diphospho-N-acetylmuramoyl-L-alanyl-D-glutamyl-meso-2,6-diaminopimeloyl-D-alanyl-D-alanine + UDP-N-acetyl-alpha-D-glucosamine <=> Undecaprenyl-diphospho-N-acetylmuramoyl-(N-acetylglucosamine)-L-alanyl-D-glutamyl-meso-2,6-diaminopimeloyl-D-alanyl-D-alanine + UDP (R05032, EC 2.4.1.227). Catalysed by UDP-N-acetylglucosamine--N-acetylmuramyl-(pentapeptide) pyrophosphoryl-undecaprenol N-acetylglucosamine transferase: murG (D3H65_28560).
- Sucrose <=> D-Glucose + D-Fructose. Sucrose + H2O <=> D-Fructose + D-Glucose (R00801, EC 3.2.1.10, 3.2.1.20). Catalysed by oligo-1,6-glucosidase: D3H65_01460; alpha-glucosidase: D3H65_02715, D3H65_08850, D3H65_09025, D3H65_09205, D3H65_12615, D3H65_17090, D3H65_18900, D3H65_29495.
- alpha,alpha-Trehalose <=> D-Glucose. alpha,alpha-Trehalose + H2O <=> 2 D-Glucose (R00010, EC 3.2.1.28). Catalysed by alpha,alpha-trehalase: treF (D3H65_25055).
- UDP-glucose <=> alpha,alpha'-Trehalose 6-phosphate. UDP-glucose + alpha-D-Glucose 6-phosphate <=> UDP + alpha,alpha'-Trehalose 6-phosphate (R02737, EC 2.4.1.15). Catalysed by trehalose 6-phosphate synthase/phosphatase: D3H65_12970.
- alpha,alpha'-Trehalose 6-phosphate <=> alpha,alpha-Trehalose. alpha,alpha'-Trehalose 6-phosphate + H2O <=> alpha,alpha-Trehalose + Orthophosphate (R02778, EC 3.1.3.12). Catalysed by trehalose 6-phosphate synthase/phosphatase: D3H65_12970.
- Cellobiose <=> D-Glucose. Cellobiose + H2O <=> 2 D-Glucose (R00306, EC 3.2.1.21). Catalysed by beta-glucosidase: D3H65_00795, D3H65_08900, D3H65_11850, bglX.
- Cellulose <=> Cellodextrin. Cellulose + H2O <=> Cellulose + Cellodextrin (R11307, EC 3.2.1.4). Catalysed by endoglucanase: D3H65_05275, D3H65_06235, D3H65_08860, D3H65_12770, D3H65_18655, D3H65_21680, D3H65_26840.
- Cellodextrin <=> Cellobiose. Cellodextrin + (n-2) H2O <=> (n-2) D-Glucose + Cellobiose (R02887, EC 3.2.1.21). Catalysed by beta-glucosidase: D3H65_00795, D3H65_08900, D3H65_11850, bglX.
- Cellodextrin <=> Cellobiose (R11308, EC 3.2.1.4). Catalysed by endoglucanase: D3H65_05275, D3H65_06235, D3H65_08860, D3H65_12770, D3H65_18655, D3H65_21680, D3H65_26840.
- beta-D-Glucoside <=> D-Glucose. beta-D-Glucoside + H2O <=> D-Glucose + ROH (R03527, EC 3.2.1.21). Catalysed by beta-glucosidase: D3H65_00795, D3H65_08900, D3H65_11850, bglX.
- D-Glucuronolactone <=> D-Glucarate. D-Glucuronolactone + NAD+ + 2 H2O <=> D-Glucarate + NADH + H+ (R02957, EC 1.2.1.3). Catalysed by aldehyde dehydrogenase (NAD+): D3H65_00675, D3H65_21635.
- L-Arabinose <=> L-Ribulose (R01761, EC 5.3.1.4). Catalysed by L-arabinose isomerase: D3H65_00365.
- O-Succinyl-L-homoserine <=> L-Homocysteine. O-Succinyl-L-homoserine + Hydrogen sulfide <=> L-Homocysteine + Succinate (R01288, EC 2.5.1.-). Catalysed by O-succinylhomoserine sulfhydrylase: D3H65_19910.
- Indole-3-acetaldehyde <=> Indole-3-acetate. Indole-3-acetaldehyde + NAD+ + H2O <=> Indole-3-acetate + NADH + H+ (R02678, EC 1.2.1.3). Catalysed by aldehyde dehydrogenase (NAD+): D3H65_00675, D3H65_21635.
- Phenylacetyl-CoA <=> Phenylacetic acid. Phenylacetyl-CoA + H2O <=> Phenylacetic acid + CoA (R09840, EC 3.1.2.-). Catalysed by acyl-CoA thioesterase: D3H65_24205.
- L-Formylkynurenine <=> Formylanthranilate. L-Formylkynurenine + H2O <=> Formylanthranilate + L-Alanine (R03936, EC 3.7.1.3). Catalysed by kynureninase: kynU.
- Anthranilate <=> L-Kynurenine. L-Kynurenine + H2O <=> Anthranilate + L-Alanine (R00987, EC 3.7.1.3). Catalysed by kynureninase: kynU.
- 3-Hydroxyanthranilate <=> Cinnavalininate. 2 3-Hydroxyanthranilate + 4 Oxygen <=> Cinnavalininate + 2 Superoxide + 2 Hydrogen peroxide + 2 H+ (R02670, EC 1.11.1.21). Catalysed by catalase-peroxidase: katG.
- Nicotinate D-ribonucleotide <=> Nicotinate D-ribonucleoside. Nicotinate D-ribonucleotide + H2O <=> Nicotinate D-ribonucleoside + Orthophosphate (R03346, EC 3.1.3.5). Catalysed by 5'/3'-nucleotidase: surE.
- Nicotinate D-ribonucleoside <=> Nicotinate. Nicotinate D-ribonucleoside + Orthophosphate <=> Nicotinate + alpha-D-Ribose 1-phosphate + H+ (R02295, EC 2.4.2.1). Catalysed by purine-nucleoside phosphorylase: D3H65_32115.
- NAD+ <=> NADP+. ATP + NAD+ <=> ADP + NADP+ (R00104, EC 2.7.1.23). Catalysed by NAD+ kinase: D3H65_22020.
- NAD+ <=> Nicotinamide. NAD+ + Histone N6-acetyl-L-lysine + H2O <=> Nicotinamide + Histone-L-lysine + O-Acetyl-ADP-ribose + H+ (R10633, EC 2.3.1.286). Catalysed by NAD-dependent protein deacetylase/lipoamidase: D3H65_03840.
- NAD+ <=> Nicotinamide. NAD+ + Protein N6-acetyl-L-lysine + H2O <=> Nicotinamide + Protein lysine + O-Acetyl-ADP-ribose + H+ (R10634, EC 2.3.1.286). Catalysed by NAD-dependent protein deacetylase/lipoamidase: D3H65_03840.
- NAD+ <=> NADP+. NADPH + NAD+ + H+ <=> NADP+ + NADH + H+ (R13176, EC 7.1.1.1). Catalysed by proton-translocating NAD(P)+ transhydrogenase subunit alpha: D3H65_30465, D3H65_30470; proton-translocating NAD(P)+ transhydrogenase subunit beta: D3H65_30475.
- dGDP <=> dGTP. dGTP + Pyruvate <=> dGDP + Phosphoenolpyruvate (R01858, EC 2.7.1.40). Catalysed by pyruvate kinase: pyk.
- dGDP <=> dGMP. ATP + dGMP <=> ADP + dGDP (R02090, EC 2.7.4.8). Catalysed by guanylate kinase: D3H65_21790.
- dCDP <=> dCMP. ATP + dCMP <=> ADP + dCDP (R01665, EC 2.7.4.25). Catalysed by CMP/dCMP kinase: D3H65_14855.
- Links Enzyme N6-(lipoyl)lysine + 4-Methyl-2-oxopentanoate and [Dihydrolipoyllysine-residue (2-methylpropanoyl)transferase] S-(3-methylbutanoyl)dihydrolipoyllysine. 4-Methyl-2-oxopentanoate + Enzyme N6-(lipoyl)lysine <=> [Dihydrolipoyllysine-residue (2-methylpropanoyl)transferase] S-(3-methylbutanoyl)dihydrolipoyllysine + CO2 (R01702, EC 1.2.4.4). Catalysed by 2-oxoisovalerate dehydrogenase E1 component: D3H65_22495, D3H65_29400.
- (Alginate)n <=> Oligouronide with 4-deoxy-alpha-L-erythro-hex-4-enopyranuronosyl group (R03706, EC 4.2.2.3). Catalysed by poly(beta-D-mannuronate) lyase: D3H65_05270, D3H65_15600, D3H65_19195, D3H65_19225.
- 1,4-beta-D-Mannan <=> D-Mannose. 1,4-beta-D-Mannan + (n-1) H2O <=> n D-Mannose (R01332, EC 3.2.1.78). Catalysed by mannan endo-1,4-beta-mannosidase: D3H65_07915.
- L-Alanine <=> Pyruvate. L-Alanine + NAD+ + H2O <=> Pyruvate + Ammonia + NADH + H+ (R00396, EC 1.4.1.1). Catalysed by alanine dehydrogenase: D3H65_27075.
- L-Alanine <=> D-Alanine (R00401, EC 5.1.1.1). Catalysed by Alr-MurF fusion protein: D3H65_26520.
- 2,3-Dihydroxytoluene <=> 2-Hydroxy-6-keto-2,4-heptadienoate. 2,3-Dihydroxytoluene + Oxygen <=> 2-Hydroxy-6-keto-2,4-heptadienoate (R04089, EC 1.13.11.2). Catalysed by catechol 2,3-dioxygenase: D3H65_13840.
- Formate <=> Oxalate. Oxalate <=> Formate + CO2 (R00522, EC 4.1.1.2). Catalysed by oxalate decarboxylase: D3H65_23900.
- L-Citrulline <=> L-Arginine. L-Arginine + H2O <=> L-Citrulline + Ammonia (R00552, EC 3.5.3.6). Catalysed by arginine deiminase: D3H65_02935.
- Indole <=> L-Tryptophan. L-Serine + Indole <=> L-Tryptophan + H2O (R00674, EC 4.2.1.20). Catalysed by tryptophan synthase alpha chain: D3H65_32020; tryptophan synthase beta chain: trpB.
- Pyridoxal phosphate <=> Pyridoxamine phosphate. Pyridoxamine phosphate + H2O + Oxygen <=> Pyridoxal phosphate + Ammonia + Hydrogen peroxide (R00277, EC 1.4.3.5). Catalysed by pyridoxamine 5'-phosphate oxidase: pdxH.
- D-Gluconic acid <=> D-Glucono-1,5-lactone. D-Glucono-1,5-lactone + H2O <=> D-Gluconic acid (R01519, EC 3.1.1.17). Catalysed by gluconolactonase: D3H65_00175, D3H65_07960, D3H65_30360.
- D-Glucono-1,5-lactone <=> D-Glucose. D-Glucose + Ubiquinone <=> D-Glucono-1,5-lactone + Ubiquinol (R06620, EC 1.1.5.2). Catalysed by quinoprotein glucose dehydrogenase: D3H65_04020, D3H65_13000, D3H65_28080, D3H65_30365.
- D-Gluconic acid <=> 6-Phospho-D-gluconate. ATP + D-Gluconic acid <=> ADP + 6-Phospho-D-gluconate (R01737, EC 2.7.1.12). Catalysed by gluconokinase: D3H65_15935, D3H65_31430.
- 2-Dehydro-3-deoxy-D-gluconate <=> (4S)-4,6-Dihydroxy-2,5-dioxohexanoate. 2-Dehydro-3-deoxy-D-gluconate + NAD+ <=> (4S)-4,6-Dihydroxy-2,5-dioxohexanoate + NADH + H+ (R01542, EC 1.1.1.127). Catalysed by 2-dehydro-3-deoxy-D-gluconate 5-dehydrogenase: D3H65_17415.
- O-Phospho-L-serine <=> L-Cysteine. O-Phospho-L-serine + Hydrogen sulfide <=> L-Cysteine + Orthophosphate (R07274, EC 2.5.1.47). Catalysed by cysteine synthase: D3H65_19375.
- Tryptamine <=> Indole-3-acetaldehyde. Tryptamine + H2O + Oxygen <=> Indole-3-acetaldehyde + Ammonia + Hydrogen peroxide (R02173, EC 1.4.3.4). Catalysed by monoamine oxidase: D3H65_12455.
- Thymidine <=> dTMP. ATP + Thymidine <=> ADP + dTMP (R01567, EC 2.7.1.21). Catalysed by thymidine kinase: D3H65_16420.
- dTTP <=> dTMP. dTTP + H2O <=> dTMP + Diphosphate (R11323, EC 3.6.1.-). Catalysed by nucleoside triphosphate pyrophosphatase: maf.
- Thymidine <=> dTMP. dTMP + H2O <=> Thymidine + Orthophosphate (R01569, EC 3.1.3.5). Catalysed by 5'/3'-nucleotidase: surE.
- 7,8-Diaminononanoate <=> 8-Amino-7-(carboxyamino)nonanoate. 7,8-Diaminononanoate + CO2 <=> 8-Amino-7-(carboxyamino)nonanoate (R12933, EC 6.3.3.3). Catalysed by dethiobiotin synthetase: bioD.
- 3-Hydroxypimeloyl-CoA <=> 3-Oxopimeloyl-CoA. 3-Hydroxypimeloyl-CoA + NAD+ <=> 3-Oxopimeloyl-CoA + NADH + H+ (R05305, EC 1.1.1.35). Catalysed by 3-hydroxyacyl-CoA dehydrogenase: D3H65_28610.
- 3-Oxopimeloyl-CoA <=> Glutaryl-CoA. 3-Oxopimeloyl-CoA + CoA <=> Glutaryl-CoA + Acetyl-CoA (R05586, EC 2.3.1.16). Catalysed by acetyl-CoA acyltransferase: D3H65_27320.
- Biotin <=> Biotinyl-5'-AMP. ATP + Biotin <=> Diphosphate + Biotinyl-5'-AMP (R01074, EC 6.3.4.15). Catalysed by BirA family transcriptional regulator, biotin operon repressor / biotin---[acetyl-CoA-carboxylase] ligase: D3H65_20780.
- Biotinyl-5'-AMP <=> Holo-[carboxylase]. Biotinyl-5'-AMP + Apo-[carboxylase] <=> AMP + Holo-[carboxylase] (R05145, EC 6.3.4.15). Catalysed by BirA family transcriptional regulator, biotin operon repressor / biotin---[acetyl-CoA-carboxylase] ligase: D3H65_20780.
- HCO3- <=> CO2. HCO3- + H+ <=> CO2 + H2O (R10092, EC 4.2.1.1). Catalysed by carbonic anhydrase: D3H65_12955, D3H65_24795, D3H65_24860.
- Starch <=> alpha-D-Glucose. Starch + H2O <=> D-Glucose + Starch (R01790, EC 3.2.1.3). Catalysed by glucan 1,4-alpha-glucosidase: D3H65_19260.
- Starch <=> Dextrin. Starch <=> Dextrin + Maltose (R02112, EC 3.2.1.1). Catalysed by alpha-amylase: D3H65_20005, D3H65_31425, D3H65_32200.
- Maltodextrin <=> Maltose. Maltodextrin + H2O <=> Maltose (R11262, EC 3.2.1.1). Catalysed by alpha-amylase: D3H65_20005, D3H65_31425, D3H65_32200.
- Maltose <=> D-Glucose. Maltose + H2O <=> 2 D-Glucose (R00028, EC 3.2.1.20). Catalysed by alpha-glucosidase: D3H65_02715, D3H65_08850, D3H65_09025, D3H65_09205, D3H65_12615, D3H65_17090, D3H65_18900, D3H65_29495.
- Maltose <=> D-Glucose. Amylose + n D-Glucose <=> n Maltose (R05196, EC 2.4.1.25). Catalysed by 4-alpha-glucanotransferase: D3H65_12290.
- 4a-Hydroxytetrahydrobiopterin <=> Dihydrobiopterin. 4a-Hydroxytetrahydrobiopterin <=> Dihydrobiopterin + H2O (R04734, EC 4.2.1.96). Catalysed by 4a-hydroxytetrahydrobiopterin dehydratase: D3H65_22595.
- Tetrahydrobiopterin <=> 7,8-Dihydrobiopterin. Tetrahydrobiopterin + NADP+ <=> 7,8-Dihydrobiopterin + NADPH + H+ (R11765, EC 1.5.1.3). Catalysed by dihydrofolate reductase: D3H65_31615.
- O-Acetyl-L-serine <=> S-Sulfo-L-cysteine. O-Acetyl-L-serine + Thiosulfate <=> S-Sulfo-L-cysteine + Acetate (R03132, EC 2.5.1.144). Catalysed by S-sulfo-L-cysteine synthase (O-acetyl-L-serine-dependent): D3H65_28980.
- Naringenin 7-O-beta-D-glucoside <=> Naringin. Naringin + H2O <=> Naringenin 7-O-beta-D-glucoside + beta-L-Rhamnose (R13064, EC 3.2.1.40). Catalysed by alpha-L-rhamnosidase: D3H65_04920, D3H65_18430, D3H65_32445.
- Naringenin <=> Naringenin 7-O-beta-D-glucoside. Naringenin 7-O-beta-D-glucoside + H2O <=> Naringenin + beta-D-Glucose (R13081, EC 3.2.1.21). Catalysed by beta-glucosidase: D3H65_00795, D3H65_08900, D3H65_11850, bglX.
- N-Acetylneuraminate <=> N-Acetyl-D-mannosamine. N-Acetylneuraminate <=> N-Acetyl-D-mannosamine + Pyruvate (R01811, EC 4.1.3.3). Catalysed by N-acetylneuraminate lyase: D3H65_00945.
- Tyramine <=> 4-Hydroxyphenylacetaldehyde. Tyramine + H2O + Oxygen <=> 4-Hydroxyphenylacetaldehyde + Ammonia + Hydrogen peroxide (R02382, EC 1.4.3.4). Catalysed by monoamine oxidase: D3H65_12455.
- (S)-4-Hydroxymandelonitrile <=> Dhurrin. Dhurrin + H2O <=> (S)-4-Hydroxymandelonitrile + beta-D-Glucose (R10035, EC 3.2.1.21). Catalysed by beta-glucosidase: D3H65_00795, D3H65_08900, D3H65_11850, bglX.
- N-Acylsphingosine <=> Glucosylceramide. Glucosylceramide + H2O <=> D-Glucose + N-Acylsphingosine (R01498, EC 3.2.1.45). Catalysed by glucosylceramidase: D3H65_24155, D3H65_26830, D3H65_26835.
- Galactosylceramide <=> GM4. Galactosylceramide + N-Acetylneuraminate <=> GM4 + H2O (R04018, EC 3.2.1.18). Catalysed by sialidase-1: D3H65_00895, D3H65_00925, D3H65_00935, D3H65_00940.
- Galactosylceramide <=> Sulfatide. Sulfatide + H2O <=> Galactosylceramide + Sulfate (R04856, EC 3.1.6.8). Catalysed by arylsulfatase A: D3H65_10295.
- Reduced FMN <=> Prenylated FMNH2. Dimethylallyl phosphate + Reduced FMN <=> Prenylated FMNH2 + Orthophosphate (R11225, EC 2.5.1.129). Catalysed by flavin prenyltransferase: D3H65_30785.
- L-Ribulose 5-phosphate <=> L-Ribulose. ATP + L-Ribulose <=> ADP + L-Ribulose 5-phosphate (R02439, EC 2.7.1.16). Catalysed by L-ribulokinase: D3H65_00355.
- Molybdoenzyme molybdenum cofactor <=> Guanylyl molybdenum cofactor. Molybdoenzyme molybdenum cofactor + GTP <=> Guanylyl molybdenum cofactor + Diphosphate (R11581, EC 2.7.7.77). Catalysed by molybdenum cofactor guanylyltransferase: D3H65_04710.
- Molybdoenzyme molybdenum cofactor <=> Cytidylyl molybdenum cofactor. Molybdoenzyme molybdenum cofactor + CTP <=> Cytidylyl molybdenum cofactor + Diphosphate (R11582, EC 2.7.7.76). Catalysed by molybdenum cofactor cytidylyltransferase: D3H65_00180.
- Dopamine <=> 3,4-Dihydroxyphenylacetaldehyde. Dopamine + H2O + Oxygen <=> 3,4-Dihydroxyphenylacetaldehyde + Ammonia + Hydrogen peroxide (R04300, EC 1.4.3.4). Catalysed by monoamine oxidase: D3H65_12455.
- 3-Methoxytyramine <=> 3-Methoxy-4-hydroxyphenylacetaldehyde. 3-Methoxytyramine + H2O + Oxygen <=> 3-Methoxy-4-hydroxyphenylacetaldehyde + Hydrogen peroxide + Ammonia (R04890, EC 1.4.3.4). Catalysed by monoamine oxidase: D3H65_12455.
- 5-Oxoproline <=> L-Glutamate. ATP + 5-Oxoproline + 2 H2O <=> ADP + Orthophosphate + L-Glutamate (R00251, EC 3.5.2.9). Catalysed by 5-oxoprolinase (ATP-hydrolysing) subunit A: D3H65_11120.
- Propanoate <=> Propanoyl-CoA. ATP + Propanoate + CoA <=> AMP + Diphosphate + Propanoyl-CoA (R00925, EC 6.2.1.1). Catalysed by acetyl-CoA synthetase: acs.
- Propanoate <=> Propanoyl phosphate. ATP + Propanoate <=> ADP + Propanoyl phosphate (R01353, EC 2.7.2.1). Catalysed by acetate kinase: D3H65_00740.
- D-Tagatose 6-phosphate <=> D-Tagatose 1,6-bisphosphate. D-Tagatose 6-phosphate + ATP <=> D-Tagatose 1,6-bisphosphate + ADP (R03236, EC 2.7.1.11). Catalysed by 6-phosphofructokinase 1: pfkA; 6-phosphofructokinase 2: D3H65_08590.
- D-Tagatose 6-phosphate <=> D-Tagatose 1,6-bisphosphate. CTP + D-Tagatose 6-phosphate <=> CDP + D-Tagatose 1,6-bisphosphate (R03237, EC 2.7.1.11). Catalysed by 6-phosphofructokinase 1: pfkA; 6-phosphofructokinase 2: D3H65_08590.
- D-Tagatose 6-phosphate <=> D-Tagatose 1,6-bisphosphate. UTP + D-Tagatose 6-phosphate <=> UDP + D-Tagatose 1,6-bisphosphate (R03238, EC 2.7.1.11). Catalysed by 6-phosphofructokinase 1: pfkA; 6-phosphofructokinase 2: D3H65_08590.
- D-Tagatose 6-phosphate <=> D-Tagatose 1,6-bisphosphate. ITP + D-Tagatose 6-phosphate <=> IDP + D-Tagatose 1,6-bisphosphate (R03239, EC 2.7.1.11). Catalysed by 6-phosphofructokinase 1: pfkA; 6-phosphofructokinase 2: D3H65_08590.
- myo-Inositol 4-phosphate <=> myo-Inositol. myo-Inositol 4-phosphate + H2O <=> myo-Inositol + Orthophosphate (R01186, EC 3.1.3.25). Catalysed by myo-inositol-1(or 4)-monophosphatase: D3H65_23085.
- Agmatine <=> N-Carbamoylputrescine. Agmatine + H2O <=> N-Carbamoylputrescine + Ammonia (R01416, EC 3.5.3.12). Catalysed by agmatine deiminase: D3H65_14260.
- N-Carbamoylputrescine <=> Putrescine. N-Carbamoylputrescine + H2O <=> Putrescine + CO2 + Ammonia (R01152, EC 3.5.1.53). Catalysed by N-carbamoylputrescine amidase: D3H65_14265.
- 4-Aminobutyraldehyde <=> 4-Aminobutanoate. 4-Aminobutyraldehyde + NADP+ + H2O <=> 4-Aminobutanoate + NADPH + H+ (R01986, EC 1.2.1.3). Catalysed by aldehyde dehydrogenase (NAD+): D3H65_00675, D3H65_21635.
- 4-Aminobutyraldehyde <=> 4-Aminobutanoate. 4-Aminobutyraldehyde + NAD+ + H2O <=> 4-Aminobutanoate + NADH + H+ (R02549, EC 1.2.1.3). Catalysed by aldehyde dehydrogenase (NAD+): D3H65_00675, D3H65_21635.
- L-Noradrenaline <=> 3,4-Dihydroxymandelaldehyde. L-Noradrenaline + H2O + Oxygen <=> 3,4-Dihydroxymandelaldehyde + Ammonia + Hydrogen peroxide (R02532, EC 1.4.3.4). Catalysed by monoamine oxidase: D3H65_12455.
- 3,4-Dihydroxymandelaldehyde <=> L-Adrenaline. L-Adrenaline + H2O + Oxygen <=> 3,4-Dihydroxymandelaldehyde + Methylamine + Hydrogen peroxide (R02919, EC 1.4.3.4). Catalysed by monoamine oxidase: D3H65_12455.
- L-Metanephrine <=> 3-Methoxy-4-hydroxyphenylglycolaldehyde. L-Metanephrine + H2O + Oxygen <=> 3-Methoxy-4-hydroxyphenylglycolaldehyde + Hydrogen peroxide + Methylamine (R04894, EC 1.4.3.4). Catalysed by monoamine oxidase: D3H65_12455.
- 3,4-Dihydroxymandelaldehyde <=> 3,4-Dihydroxyphenylethyleneglycol. 3,4-Dihydroxyphenylethyleneglycol + NAD+ <=> 3,4-Dihydroxymandelaldehyde + NADH + H+ (R04880, EC 1.1.1.1). Catalysed by alcohol dehydrogenase, propanol-preferring: D3H65_08720.
- L-Normetanephrine <=> 3-Methoxy-4-hydroxyphenylglycolaldehyde. L-Normetanephrine + H2O + Oxygen <=> 3-Methoxy-4-hydroxyphenylglycolaldehyde + Ammonia + Hydrogen peroxide (R04893, EC 1.4.3.4). Catalysed by monoamine oxidase: D3H65_12455.
- L-Glutamate 5-semialdehyde <=> L-Glutamate. L-Glutamate 5-semialdehyde + NAD+ + H2O <=> L-Glutamate + NADH + H+ (R00245, EC 1.2.1.88). Catalysed by 1-pyrroline-5-carboxylate dehydrogenase: pruA.
- 3'-Phosphoadenylyl sulfate <=> Adenylyl sulfate. 3'-Phosphoadenylyl sulfate + H2O <=> Adenylyl sulfate + Orthophosphate (R00508, EC 3.1.3.7). Catalysed by bifunctional oligoribonuclease and PAP phosphatase NrnA: D3H65_04530.
- Parapyruvate <=> Pyruvate. Parapyruvate <=> 2 Pyruvate (R00008, EC 4.1.3.17). Catalysed by 4-hydroxy-4-methyl-2-oxoglutarate aldolase: D3H65_15940, D3H65_30335.
- D-Galactose <=> D-Tagatose (R13545, EC 5.3.1.4). Catalysed by L-arabinose isomerase: D3H65_00365.
- Arabinan <=> L-Arabinose. Arabinan + H2O <=> Arabinan + L-Arabinose (R01762, EC 3.2.1.55). Catalysed by alpha-L-arabinofuranosidase: D3H65_00330, D3H65_00335.
- Lactose <=> alpha-D-Glucose + D-Galactose. Lactose + H2O <=> alpha-D-Glucose + D-Galactose (R01678, EC 3.2.1.23). Catalysed by beta-galactosidase: D3H65_01805, D3H65_02555, D3H65_02990, D3H65_15880, D3H65_18920, D3H65_26845.
- Raffinose <=> Sucrose. Raffinose + H2O <=> D-Galactose + Sucrose (R01103, EC 3.2.1.22). Catalysed by alpha-galactosidase: D3H65_02765, D3H65_05815, D3H65_05845.
- Melibiose <=> D-Glucose. Melibiose + H2O <=> D-Galactose + D-Glucose (R01101, EC 3.2.1.22). Catalysed by alpha-galactosidase: D3H65_02765, D3H65_05815, D3H65_05845.
- D-Gal alpha 1->6D-Gal alpha 1->6D-Glucose <=> D-Galactose. D-Gal alpha 1->6D-Gal alpha 1->6D-Glucose + H2O <=> D-Galactose + Melibiose (R05549, EC 3.2.1.22). Catalysed by alpha-galactosidase: D3H65_02765, D3H65_05815, D3H65_05845.
- Raffinose <=> Stachyose. Stachyose + H2O <=> Raffinose + D-Galactose (R03634, EC 3.2.1.22). Catalysed by alpha-galactosidase: D3H65_02765, D3H65_05815, D3H65_05845.
- sn-Glycerol 3-phosphate <=> Glycerone phosphate. sn-Glycerol 3-phosphate + NAD+ <=> Glycerone phosphate + NADH + H+ (R00842, EC 1.1.1.94). Catalysed by glycerol-3-phosphate dehydrogenase (NAD(P)+): D3H65_26075.
- sn-Glycerol 3-phosphate <=> Glycerone phosphate. sn-Glycerol 3-phosphate + NADP+ <=> Glycerone phosphate + NADPH + H+ (R00844, EC 1.1.1.94). Catalysed by glycerol-3-phosphate dehydrogenase (NAD(P)+): D3H65_26075.
- sn-Glycerol 3-phosphate <=> Glycerol. ATP + Glycerol <=> ADP + sn-Glycerol 3-phosphate (R00847, EC 2.7.1.30). Catalysed by glycerol kinase: glpK (D3H65_20565).
- sn-Glycerol 3-phosphate <=> Glycerone phosphate. sn-Glycerol 3-phosphate + FAD <=> Glycerone phosphate + FADH2 (R00848, EC 1.1.5.3). Catalysed by glycerol-3-phosphate dehydrogenase: D3H65_20570.
- sn-Glycerol 3-phosphate <=> 1-Acyl-sn-glycerol 3-phosphate. Acyl phosphate + sn-Glycerol 3-phosphate <=> 1-Acyl-sn-glycerol 3-phosphate + Orthophosphate (R12241, EC 2.3.1.275). Catalysed by acyl phosphate:glycerol-3-phosphate acyltransferase: plsY (D3H65_09795).
- 1,2-Diacyl-sn-glycerol <=> Phosphatidate. ATP + 1,2-Diacyl-sn-glycerol <=> ADP + Phosphatidate (R02240, EC 2.7.1.107). Catalysed by diacylglycerol kinase (ATP): D3H65_20510; diacylglycerol kinase (ATP): D3H65_18470, D3H65_19310, D3H65_22135.
- N-Acetyl-D-glucosamine 6-phosphate <=> D-Glucosamine 6-phosphate. N-Acetyl-D-glucosamine 6-phosphate + H2O <=> D-Glucosamine 6-phosphate + Acetate (R02059, EC 3.5.1.25). Catalysed by N-acetylglucosamine-6-phosphate deacetylase: nagA (D3H65_23065).
- N-Acetyl-D-glucosamine 6-phosphate <=> N-Acetylmuramic acid 6-phosphate. (R)-Lactate + N-Acetyl-D-glucosamine 6-phosphate <=> N-Acetylmuramic acid 6-phosphate + H2O (R08555, EC 4.2.1.126). Catalysed by N-acetylmuramic acid 6-phosphate etherase: murQ (D3H65_09760), murQ (D3H65_30960), D3H65_31525.
- 1-Aminocyclopropane-1-carboxylate <=> 2-Oxobutanoate. 1-Aminocyclopropane-1-carboxylate + H2O <=> 2-Oxobutanoate + Ammonia (R00997, EC 3.5.99.7). Catalysed by 1-aminocyclopropane-1-carboxylate deaminase: D3H65_14490.
- Phytic acid <=> D-myo-Inositol 1,2,4,5,6-pentakisphosphate. Phytic acid + H2O <=> D-myo-Inositol 1,2,4,5,6-pentakisphosphate + Orthophosphate (R03371, EC 3.1.3.8). Catalysed by 3-phytase: D3H65_28380.
- Lactosylceramide <=> Globotriaosylceramide. H2O + Globotriaosylceramide <=> D-Galactose + Lactosylceramide (R05961, EC 3.2.1.22). Catalysed by alpha-galactosidase: D3H65_02765, D3H65_05815, D3H65_05845.
- Globotriaosylceramide <=> Globoside. H2O + Globoside <=> N-Acetyl-D-galactosamine + Globotriaosylceramide (R05963, EC 3.2.1.52). Catalysed by hexosaminidase: D3H65_02840, D3H65_03675, D3H65_09735, D3H65_11675, D3H65_31520, D3H65_31920.
- GM3 <=> GM2. GM2 + H2O <=> GM3 + N-Acetyl-D-galactosamine (R06004, EC 3.2.1.52). Catalysed by hexosaminidase: D3H65_02840, D3H65_03675, D3H65_09735, D3H65_11675, D3H65_31520, D3H65_31920.
- 5-Dehydro-4-deoxy-D-glucuronate <=> (4S)-4,6-Dihydroxy-2,5-dioxohexanoate (R04383, EC 5.3.1.17). Catalysed by 4-deoxy-L-threo-5-hexosulose-uronate ketol-isomerase: D3H65_17410.
- 4-Deoxy-L-threo-hex-4-enopyranuronate <=> 5-Dehydro-4-deoxy-D-glucuronate (R13196, EC 4.2.99.25). Catalysed by unsaturated pyranuronate lyase: D3H65_19215, D3H65_31770.
- Ethanolamine <=> Acetaldehyde. Ethanolamine <=> Acetaldehyde + Ammonia (R00749, EC 4.3.1.7). Catalysed by ethanolamine ammonia-lyase large subunit: D3H65_11305; ethanolamine ammonia-lyase small subunit: D3H65_11310.
- Phosphatidylglycerophosphate <=> Phosphatidylglycerol. Phosphatidylglycerophosphate + H2O <=> Phosphatidylglycerol + Orthophosphate (R02029, EC 3.1.3.27). Catalysed by phosphatidylglycerophosphatase A: D3H65_09895.
- Cardiolipin <=> Phosphatidylglycerol. 2 Phosphatidylglycerol <=> Cardiolipin + Glycerol (R07390, EC 2.7.8.-). Catalysed by cardiolipin synthase A/B: cls (D3H65_07640), D3H65_17655.

Name of this pathway: Metabolic pathways - Paraflavitalea soli
KEGG pathway pseg01100
